Lipopolysaccharide Biosynthesis / Recycling in Nitratifractor salsuginis DSM 16511
Subsystem of KBase model GCF_000186245.1, a genome-scale metabolic model of Nitratifractor salsuginis DSM 16511. It holds 10 reactions and 2 genes.
The model file names no subsystems; reactions are grouped by the subsystem or pathway that their identifiers have in BiGG, VMH, KEGG or MetaCyc, so a group may be only a fragment of its pathway.

1. LPS heptose kinase I (LPS core synthesis) (rxn08708_c0)
   ATP + heptosyl-heptosyl-kdo2-lipidA -> ADP + 4 H+ + phospho-heptosyl-heptosyl-kdo2-lipidA  (cytosol)

2. heptosyltransferase III (LPS core synthesis) (rxn08712_c0)
   ADP-L-glycero-D-manno-heptose + phospho-heptosyl-heptosyl-kdo2-lipidA <-> ADP + heptosyl-phospho-heptosyl-heptosyl-kdo2-lipidA  (cytosol)
   Genes: NITSA_RS07075

3. LPS heptose kinase II (LPS core synthesis) (rxn08709_c0)
   ATP + heptosyl-phospho-heptosyl-heptosyl-kdo2-lipidA -> ADP + H+ + phospho-heptosyl-phospho-heptosyl-heptosyl-kdo2-lipidA  (cytosol)

4. 3-deoxy-D-manno-octulosonic acid transferase III (LPS core biosynthesis) (rxn08954_c0)
   CMP-KDO + phospho-heptosyl-phospho-heptosyl-heptosyl-kdo2-lipidA -> CMP + H+ + kdo-phospho-heptosyl-phospho-heptosyl-heptosyl-kdo2-lipidA  (cytosol)

5. rhamnosyltransferase I (LPS core biosynthesis) (rxn09225_c0)
   4 H+ + dTDP-rhamnose + kdo-phospho-heptosyl-phospho-heptosyl-heptosyl-kdo2-lipidA -> dTDP + inner core oligosaccharide lipid A  (cytosol)

6. glucosyltransferase I (LPS core synthesis) (rxn08618_c0)
   UDP-glucose + inner core oligosaccharide lipid A <-> UDP + 4 H+ + glucosyl-inner core oligosaccharide lipid A  (cytosol)
   Genes: NITSA_RS07070

7. galactosyltransferase I (LPS core synthesis) (rxn08583_c0)
   UDP-glucose + glucosyl-inner core oligosaccharide lipid A -> UDP + galactosyl-glucosyl-inner core oligosaccharide lipid A  (cytosol)

8. glucosyltransferase II (LPS core synthesis) (rxn08619_c0)
   UDP-glucose + galactosyl-glucosyl-inner core oligosaccharide lipid A -> UDP + glucosyl-galactosyl-glucosyl-inner core oligosaccharide lipid A  (cytosol)

9. glucosyltransferase III (LPS core synthesis) (rxn08620_c0)
   UDP-glucose + glucosyl-galactosyl-glucosyl-inner core oligosaccharide lipid A -> UDP + glucosyl-glucosyl-galactosyl-glucosyl-inner core oligosaccharide lipid A  (cytosol)

10. heptosyltransferase IV (LPS core synthesis) (rxn08713_c0)
   ADP-L-glycero-D-manno-heptose + glucosyl-glucosyl-galactosyl-glucosyl-inner core oligosaccharide lipid A -> ADP + core oligosaccharide lipid A  (cytosol)